# Phosphatidylethanolamine Biosynthesis PE(22:4(7Z,10Z,13Z,16Z)/18:1(11Z)) (SMP0167086)

Organism: Rattus norvegicus
Category: Metabolite Pathway / Metabolic
Propagated by homology from SMP0015728

## Description
Phosphatidylethanolamines (PE) are a class of phospholipids that incorporate a phosphoric acid headgroup into a diacylglycerol backbone. They are the second most abundant phospholipid in eukaryotic cell membranes, and contrary to phosphatidylcholine, it is concentrated with phosphatidylserine in the cell membrane's inner leaflet. In Homo sapiens, there exist two phosphatidylethanolamine biosynthesis pathways. In the visualization, all enzymes that are dark green in colour are membrane-localized. The first pathway synthesizes phosphatidylethanolamine from ethanolamine via the Kennedy pathway. First, the cytosol-localized enzyme choline/ethanolamine kinase catalyzes the conversion of choline into phosphocholine. Second, choline-phosphate cytidylyltransferase, localized to the endoplasmic reticulum membrane, catalyzes the conversion of phosphocholine to CDP-choline. Last, choline/ethanolaminephosphotransferase catalyzes phosphatidylcholine biosynthesis from CDP-choline. It requires either magnesium or manganese ions as cofactors. Phosphatidylethanolamine is also synthesized from phosphatidylserine at the mitochondrial inner membrane by phosphatidylserine decarboxylase. Phosphatidylserine, itself, is synthesized using a base-exchange reaction with phosphatidylcholine. This reaction is catalyzed by phosphatidylserine synthase which is located in the endoplasmic reticulum membrane.

## References
PMID 15057822, PMID 15632090, PMID 22673903